Sulfur metabolism in Streptococcus mutans
Subsystem of 1309.331 (emmamglass/Bacterial_Pathogens_GENRE_Database), a genome-scale metabolic model of Streptococcus mutans. It holds 3 reactions and 5 genes.
The model file names no subsystems; reactions are grouped by the subsystem or pathway that their identifiers have in BiGG, VMH, KEGG or MetaCyc, so a group may be only a fragment of its pathway.
The model names genes by KEGG entries, such as pam:PANA_1376. These are probably homologs, not this organism's own genes.

reaction | equation | compartment | EC | gene rule | PMID
rxn07204_c: alkanesulfonate, reduced-FMN:oxygen oxidoreductase | Alkanesulfonate + FMNH2 + O2 <-> H2O + FMN + Sulfite + RCHO | cytosol | 1.14.14.5 | pam:PANA_1376 | -
rxn01416_c: thiosulfate:cyanide sulfurtranserase | HCN + H2S2O3 <-> Thiocyanate + H+ + Sulfite | cytosol | 2.8.1.1 | frc:KX01_414 | -
rxn33222_c: 3'-Phospho-5'-Adenylyl Sulfate 3'-Phosphohydrolase | H2O + 3-phosphoadenylylsulfate -> Phosphate + APS | cytosol | 3.1.3.7 | smu:SMU_1297 or roc:HF520_08895 or ssg:Selsp_1150 | -

Genes: pam:PANA_1376, frc:KX01_414, smu:SMU_1297, roc:HF520_08895, ssg:Selsp_1150